Pathway: alpha-Linolenic acid metabolism - Pseudomonas sp. Os17
KEGG pathway psos00592
Organism: Pseudomonas sp. Os17 (Prokaryotes > Bacteria > other Gammaproteobacteria > Pseudomonas)
Genes are placed on KEGG's reference pathway by orthology. The organism may not use every step.
Class: Metabolism > Lipid metabolism

[Reactions]
* 3-Oxo-OPC8-CoA => OPC6-CoA. OPC6-CoA + Acetyl-CoA <=> CoA + 3-Oxo-OPC8-CoA (R07891, EC 2.3.1.16). Catalysed by acetyl-CoA acyltransferase: fadA (POS17_1963), POS17_4406.
* 3-Oxo-OPC6-CoA => OPC4-CoA. OPC4-CoA + Acetyl-CoA <=> CoA + 3-Oxo-OPC6-CoA (R07895, EC 2.3.1.16). Catalysed by acetyl-CoA acyltransferase: fadA, POS17_4406.
* 3-Oxo-OPC4-CoA => (+)-7-Isojasmonic acid CoA. (+)-7-Isojasmonic acid CoA + Acetyl-CoA <=> CoA + 3-Oxo-OPC4-CoA (R07899, EC 2.3.1.16). Catalysed by acetyl-CoA acyltransferase: fadA, POS17_4406.
